Transport, Inner Membrane in Escherichia coli str. K-12 substr. MG1655 (part 1 of 3)
Subsystem of iJO1366 (lolmomarchal/BMI_206_project), a genome-scale metabolic model of Escherichia coli str. K-12 substr. MG1655. It holds 332 reactions and 248 genes.

1. 1,2 diacylglycerol transport via flipping (periplasm to cytoplasm, n-C12:0) (12DGR120tipp)
   1,2-dilauroyl-sn-glycerol [periplasm] → 1,2-dilauroyl-sn-glycerol [cytoplasm]

2. 1,2 diacylglycerol transport via flipping (periplasm to cytoplasm, n-C14:0) (12DGR140tipp)
   1,2 ditetradecanoylglycerol [periplasm] → 1,2 ditetradecanoylglycerol [cytoplasm]

3. 1,2 diacylglycerol transport via flipping (periplasm to cytoplasm, n-C14:1) (12DGR141tipp)
   1,2-di-(7Z-tetradecenoyl)-sn-glycerol [periplasm] → 1,2-di-(7Z-tetradecenoyl)-sn-glycerol [cytoplasm]

4. 1,2 diacylglycerol transport via flipping (periplasm to cytoplasm, n-C16:0) (12DGR160tipp)
   1,2-dipalmitoyl-sn-glycerol [periplasm] → 1,2-dipalmitoyl-sn-glycerol [cytoplasm]

5. 1,2 diacylglycerol transport via flipping (periplasm to cytoplasm, n-C16:1) (12DGR161tipp)
   1,2-di-palmitoleoyl-2-sn-glycerol [periplasm] → 1,2-di-palmitoleoyl-2-sn-glycerol [cytoplasm]

6. 1,2 diacylglycerol transport via flipping (periplasm to cytoplasm, n-C18:0) (12DGR180tipp)
   1,2-dioctadecanoyl-sn-glycerol [periplasm] → 1,2-dioctadecanoyl-sn-glycerol [cytoplasm]

7. 1,2 diacylglycerol transport via flipping (periplasm to cytoplasm, n-C18:1) (12DGR181tipp)
   1,2-di-[(11Z)-octadecenoyl]glycerol [periplasm] → 1,2-di-[(11Z)-octadecenoyl]glycerol [cytoplasm]

8. (R)-Propane-1,2-diol facilitated transport (periplasm) (12PPDRtpp)
   (R)-propane-1,2-diol [periplasm] ⇌ (R)-propane-1,2-diol [cytoplasm]

9. (S)-Propane-1,2-diol facilitated transport (periplasm) (12PPDStpp)
   (S)-propane-1,2-diol [periplasm] ⇌ (S)-propane-1,2-diol [cytoplasm]

10. 1,4-alpha-D-glucan transport via ABC system (periplasm) (__iJO1366__14GLUCANabcpp)
   ATP(4-) [cytoplasm] + H2O [cytoplasm] + 1,4-alpha-D-glucan [periplasm] → 1,4-alpha-D-glucan [cytoplasm] + ADP(3-) [cytoplasm] + hydron [cytoplasm] + phosphate [cytoplasm]
   Genes: malE [b4034] and malF [b4033] and malG [b4032] and malK [b4035]

11. 3-hydroxypropionate transport via proton symport (periplasm) (3HPPtpp)
   3-hydroxypropionate [cytoplasm] + hydron [cytoplasm] → 3-hydroxypropionate [periplasm] + hydron [periplasm]

12. 2,3-diaminopropionate transport in via proton symport (__iJO1366__23DAPPAt2pp)
   2,3-diaminopropionate [periplasm] + hydron [periplasm] → 2,3-diaminopropionate [cytoplasm] + hydron [cytoplasm]

13. 5-Dehydro-D-gluconate transport via proton symport, reversible (periplasm) (5DGLCNt2rpp)
   5-dehydro-D-gluconate [periplasm] + hydron [periplasm] ⇌ 5-dehydro-D-gluconate [cytoplasm] + hydron [cytoplasm]
   Genes: idnT [b4265]

14. 5-Methylthio-D-ribose transport via proton symport (periplasm) (5MTRtpp)
   S-methyl-5-thio-D-ribofuranose [cytoplasm] + hydron [cytoplasm] → S-methyl-5-thio-D-ribofuranose [periplasm] + hydron [periplasm]

15. 4-aminobutyrate transport in via proton symport (periplasm) (ABUTt2pp)
   gamma-aminobutyric acid [periplasm] + hydron [periplasm] → gamma-aminobutyric acid [cytoplasm] + hydron [cytoplasm]
   Genes: gabP [b2663]

16. 4-aminobutyrate/glutamate antiport (periplasm) (GLUABUTt7pp)
   gamma-aminobutyric acid [cytoplasm] + L-glutamate(1-) [periplasm] ⇌ L-glutamate(1-) [cytoplasm] + gamma-aminobutyric acid [periplasm]
   Genes: gadC [b1492]

17. L-glutamate transport via proton symport, reversible (periplasm) (GLUt2rpp)
   L-glutamate(1-) [periplasm] + hydron [periplasm] ⇌ L-glutamate(1-) [cytoplasm] + hydron [cytoplasm]
   Genes: gltP [b4077]

18. acetoacetate transport via proton symport  (periplasm) (ACACt2pp)
   acetoacetate [periplasm] + hydron [periplasm] ⇌ acetoacetate [cytoplasm] + hydron [cytoplasm]
   Genes: atoE [b2223]

19. acetate reversible transport via proton symport (periplasm) (ACt2rpp)
   acetate [periplasm] + hydron [periplasm] ⇌ acetate [cytoplasm] + hydron [cytoplasm]

20. adenine transport via proton symport (reversible) (periplasm) (ADEt2rpp)
   adenine [periplasm] + hydron [periplasm] ⇌ adenine [cytoplasm] + hydron [cytoplasm]
   Genes: xanP [b3654] or adeP [b3714]

21. adenosine transport in via proton symport (periplasm) (ADNt2pp:2)
   adenosine [periplasm] + hydron [periplasm] ⇌ adenosine [cytoplasm] + hydron [cytoplasm]
   Genes: xapB [b2406]

22. 2-oxoglutarate reversible transport via symport (periplasm) (AKGt2rpp)
   2-oxoglutarate(2-) [periplasm] + hydron [periplasm] ⇌ 2-oxoglutarate(2-) [cytoplasm] + hydron [cytoplasm]
   Genes: kgtP [b2587]

23. L-alanine transport in via proton symport (periplasm) (ALAt2pp:2)
   L-alanine [periplasm] + hydron [periplasm] ⇌ L-alanine [cytoplasm] + hydron [cytoplasm]

24. allantoin transport in via proton symport (periplasm) (ALLTNt2rpp)
   1-(5-hydroxy-2-oxo-2,3-dihydroimidazol-4-yl)urea [periplasm] + hydron [periplasm] ⇌ 1-(5-hydroxy-2-oxo-2,3-dihydroimidazol-4-yl)urea [cytoplasm] + hydron [cytoplasm]
   Genes: allW [b0511]

25. L-arabinose transport via proton symport (periplasm) (ARBt2rpp)
   aldehydo-L-arabinose [periplasm] + hydron [periplasm] ⇌ aldehydo-L-arabinose [cytoplasm] + hydron [cytoplasm]
   Genes: araE [b2841]

26. L-arabinose transport via proton antiport (periplasm) (ARBt3ipp)
   aldehydo-L-arabinose [cytoplasm] + hydron [periplasm] → hydron [cytoplasm] + aldehydo-L-arabinose [periplasm]
   Genes: ydeA [b1528]

27. L-arabinose transport via ABC system (periplasm) (ARBabcpp), EC 3.6.3.17
   ATP(4-) [cytoplasm] + H2O [cytoplasm] + aldehydo-L-arabinose [periplasm] → ADP(3-) [cytoplasm] + aldehydo-L-arabinose [cytoplasm] + hydron [cytoplasm] + phosphate [cytoplasm]
   Genes: araF [b1901] and araG [b1900] and araH [b4460]

28. L-asparagine reversible transport via proton symport (periplasm) (ASNt2rpp)
   L-asparagine [periplasm] + hydron [periplasm] ⇌ L-asparagine [cytoplasm] + hydron [cytoplasm]
   Genes: ansP [b1453]

29. L-aspartate transport in via proton symport (periplasm) (ASPt2pp:2)
   L-aspartate(1-) [periplasm] + hydron [periplasm] ⇌ L-aspartate(1-) [cytoplasm] + hydron [cytoplasm]

30. Butyrate transport via proton symport, reversible (periplasm) (BUTt2rpp)
   butyrate [periplasm] + hydron [periplasm] ⇌ butyrate [cytoplasm] + hydron [cytoplasm]
   Genes: atoE [b2223]

31. D-carnitine outward transport (H+ antiport) (CRNDt2rpp)
   (S)-carnitine [periplasm] + hydron [periplasm] ⇌ (S)-carnitine [cytoplasm] + hydron [cytoplasm]
   Genes: proP [b4111]

32. L-carnitine/D-carnitine antiporter (periplasm) (CRNt8pp)
   (S)-carnitine [cytoplasm] + (R)-carnitine [periplasm] → (R)-carnitine [cytoplasm] + (S)-carnitine [periplasm]
   Genes: caiT [b0040]

33. D-carnitine transport via ABC system (periplasm) (CRNDabcpp)
   ATP(4-) [cytoplasm] + H2O [cytoplasm] + (S)-carnitine [periplasm] → ADP(3-) [cytoplasm] + (S)-carnitine [cytoplasm] + hydron [cytoplasm] + phosphate [cytoplasm]
   Genes: proV [b2677] and proW [b2678] and proX [b2679]

34. L-carnitine outward transport (H+ antiport) (CRNt2rpp)
   (R)-carnitine [periplasm] + hydron [periplasm] ⇌ (R)-carnitine [cytoplasm] + hydron [cytoplasm]
   Genes: proP [b4111]

35. cronobetaine outward transport (H+ antiport) (CTBTt2rpp)
   (E)-4-(trimethylammonio)but-2-enoate [periplasm] + hydron [periplasm] ⇌ (E)-4-(trimethylammonio)but-2-enoate [cytoplasm] + hydron [cytoplasm]
   Genes: proP [b4111]

36. cytidine transport in via proton symport (periplasm) (CYTDt2pp:2)
   cytidine [periplasm] + hydron [periplasm] ⇌ cytidine [cytoplasm] + hydron [cytoplasm]
   Genes: xapB [b2406]

37. D-lactate transport via proton symport (periplasm) (D_LACt2pp)
   hydron [periplasm] + (R)-lactate [periplasm] ⇌ hydron [cytoplasm] + (R)-lactate [cytoplasm]
   Genes: lldP [b3603] or glcA [b2975]

38. 2-dehydro-3-deoxy-D-gluconate transport via proton symport, reversible (periplasm) (DDGLCNt2rpp)
   2-dehydro-3-deoxy-D-gluconate [periplasm] + hydron [periplasm] ⇌ 2-dehydro-3-deoxy-D-gluconate [cytoplasm] + hydron [cytoplasm]
   Genes: kdgT [b3909]

39. D-fructuronate transport via proton symport, reversible (periplasm) (FRUURt2rpp)
   D-fructofuranuronate [periplasm] + hydron [periplasm] ⇌ D-fructofuranuronate [cytoplasm] + hydron [cytoplasm]
   Genes: gntP [b4321]

40. L-fucose transport via proton symport (periplasm) (FUCtpp)
   alpha-L-fucose [periplasm] + hydron [periplasm] ⇌ alpha-L-fucose [cytoplasm] + hydron [cytoplasm]
   Genes: fucP [b2801]

41. D-galactarte transport via proton symport, reversible (periplasm) (GALCTt2rpp)
   galactarate(2-) [periplasm] + hydron [periplasm] ⇌ galactarate(2-) [cytoplasm] + hydron [cytoplasm]
   Genes: gudP [b2789] or garP [b3127]

42. D-galacturonate transport via proton symport, reversible (periplasm) (GALURt2rpp)
   aldehydo-D-galacturonate [periplasm] + hydron [periplasm] ⇌ aldehydo-D-galacturonate [cytoplasm] + hydron [cytoplasm]
   Genes: exuT [b3093]

43. D-gluconate transport via proton symport, reversible (periplasm) (GLCNt2rpp)
   D-gluconate [periplasm] + hydron [periplasm] ⇌ D-gluconate [cytoplasm] + hydron [cytoplasm]
   Genes: gntP [b4321] or gntU [b4476] or gntT [b3415] or idnT [b4265]

44. D-glucarate transport via proton symport, reversible (periplasm) (GLCRt2rpp)
   D-glucarate(2-) [periplasm] + hydron [periplasm] ⇌ D-glucarate(2-) [cytoplasm] + hydron [cytoplasm]
   Genes: garP [b3127] or gudP [b2789]

45. D-glucuronate transport via proton symport, reversible (periplasm) (GLCURt2rpp)
   D-glucopyranuronate [periplasm] + hydron [periplasm] ⇌ D-glucopyranuronate [cytoplasm] + hydron [cytoplasm]
   Genes: kdgT [b3909] or exuT [b3093]

46. D-glycerate transport via proton symport, reversible (periplasm) (GLYCAt2rpp)
   D-glycerate [periplasm] + hydron [periplasm] ⇌ D-glycerate [cytoplasm] + hydron [cytoplasm]
   Genes: gudP [b2789] or garP [b3127]

47. glycolate transport via proton symport, reversible (periplasm) (GLYCLTt2rpp)
   glycolate [periplasm] + hydron [periplasm] ⇌ glycolate [cytoplasm] + hydron [cytoplasm]
   Genes: lldP [b3603] or glcA [b2975]

48. glycine transport in via proton symport (periplasm) (GLYt2pp:2)
   glycine [periplasm] + hydron [periplasm] ⇌ glycine [cytoplasm] + hydron [cytoplasm]

49. 3-hydroxycinnamic acid transport via proton symport, reversible (periplasm) (HCINNMt2rpp)
   trans-3-coumarate [periplasm] + hydron [periplasm] ⇌ trans-3-coumarate [cytoplasm] + hydron [cytoplasm]
   Genes: mhpT [b0353]

50. hexanoate transport via proton symport, reversible (periplasm) (HEXt2rpp)
   hydron [periplasm] + hexanoate [periplasm] ⇌ hydron [cytoplasm] + hexanoate [cytoplasm]
   Genes: atoE [b2223]

51. L-histidine reversible transport via proton symport (periplasm) (HISt2rpp)
   hydron [periplasm] + L-histidine zwitterion [periplasm] ⇌ hydron [cytoplasm] + L-histidine zwitterion [cytoplasm]
   Genes: aroP [b0112]

52. 3-(3-hydroxyphenyl)propionate transport via proton symport, reversible (periplasm) (HPPPNt2rpp)
   3-(3-hydroxyphenyl)propanoate [periplasm] + hydron [periplasm] ⇌ 3-(3-hydroxyphenyl)propanoate [cytoplasm] + hydron [cytoplasm]
   Genes: mhpT [b0353]

53. L-idonate transport via proton symport, reversible (periplasm) (IDONt2rpp), EC 3.6.3
   hydron [periplasm] + L-idonate [periplasm] ⇌ hydron [cytoplasm] + L-idonate [cytoplasm]
   Genes: idnT [b4265]

54. L-isoleucine reversible transport via proton symport (periplasm) (ILEt2rpp)
   hydron [periplasm] + L-isoleucine zwitterion [periplasm] ⇌ hydron [cytoplasm] + L-isoleucine zwitterion [cytoplasm]
   Genes: brnQ [b0401]

55. Indole transport via proton symport, irreversible (periplasm) (INDOLEt2pp)
   hydron [cytoplasm] + 3H-indole [cytoplasm] → hydron [periplasm] + 3H-indole [periplasm]
   Genes: acrE [b3265] and acrF [b3266] and tolC [b3035]

56. N-acetylneuraminate proton symport (periplasm) (ACNAMt2pp)
   N-acetyl-beta-neuraminate [periplasm] + hydron [periplasm] → N-acetyl-beta-neuraminate [cytoplasm] + hydron [cytoplasm]
   Genes: nanT [b3224]

57. Indole transport via proton symport, irreversible (periplasm) (INDOLEt2pp:2)
   hydron [periplasm] + 3H-indole [periplasm] ⇌ hydron [cytoplasm] + 3H-indole [cytoplasm]
   Genes: mtr [b3161]

58. inosine transport in via proton symport (periplasm) (INSt2pp:2)
   hydron [periplasm] + inosine [periplasm] ⇌ hydron [cytoplasm] + inosine [cytoplasm]
   Genes: xapB [b2406]

59. L-lactate reversible transport via proton symport (periplasm) (L_LACt2rpp)
   hydron [periplasm] + (S)-lactate [periplasm] ⇌ hydron [cytoplasm] + (S)-lactate [cytoplasm]
   Genes: lldP [b3603] or glcA [b2975]

60. Lactose transport via proton symport (periplasm) (LCTStpp)
   hydron [periplasm] + lactose [periplasm] ⇌ hydron [cytoplasm] + lactose [cytoplasm]
   Genes: lacY [b0343]

61. L-leucine reversible transport via proton symport (periplasm) (LEUt2rpp)
   hydron [periplasm] + L-leucine zwitterion [periplasm] ⇌ hydron [cytoplasm] + L-leucine zwitterion [cytoplasm]
   Genes: brnQ [b0401]

62. phenylacetaldehyde reversible transport via proton symport (periplasm) (PACALDt2rpp)
   hydron [periplasm] + phenylacetaldehyde [periplasm] ⇌ hydron [cytoplasm] + phenylacetaldehyde [cytoplasm]

63. L-phenylalanine reversible transport via proton symport (periplasm) (PHEt2rpp)
   hydron [periplasm] + L-phenylalanine zwitterion [periplasm] ⇌ hydron [cytoplasm] + L-phenylalanine zwitterion [cytoplasm]
   Genes: yddG [b1473] or aroP [b0112] or pheP [b0576]

64. 3-phenylpropionate transport via proton symport, reversible (periplasm) (PPPNt2rpp)
   hydron [periplasm] + 3-phenylpropionate [periplasm] ⇌ hydron [cytoplasm] + 3-phenylpropionate [cytoplasm]
   Genes: hcaT [b2536]

65. L-proline reversible transport via proton symport (periplasm) (PROt2rpp)
   hydron [periplasm] + L-proline [periplasm] ⇌ hydron [cytoplasm] + L-proline [cytoplasm]
   Genes: proP [b4111]

66. pyruvate reversible transport via proton symport (periplasm) (PYRt2rpp)
   hydron [periplasm] + pyruvate [periplasm] ⇌ hydron [cytoplasm] + pyruvate [cytoplasm]

67. L-serine reversible transport via proton symport (periplasm) (SERt2rpp)
   hydron [periplasm] + L-serine [periplasm] ⇌ hydron [cytoplasm] + L-serine [cytoplasm]
   Genes: sdaC [b2796] or tdcC [b3116]

68. thymidine transport in via proton symport (periplasm) (THMDt2pp:2)
   hydron [periplasm] + thymidine [periplasm] ⇌ hydron [cytoplasm] + thymidine [cytoplasm]
   Genes: xapB [b2406]

69. L-threonine reversible transport via proton symport (periplasm) (THRt2rpp)
   hydron [periplasm] + L-threonine zwitterion [periplasm] ⇌ hydron [cytoplasm] + L-threonine zwitterion [cytoplasm]
   Genes: tdcC [b3116]

70. L-tryptophan reversible transport via proton symport (periplasm) (TRPt2rpp)
   hydron [periplasm] + L-tryptophan zwitterion [periplasm] ⇌ hydron [cytoplasm] + L-tryptophan zwitterion [cytoplasm]
   Genes: mtr [b3161] or tnaB [b3709] or yddG [b1473] or aroP [b0112]

71. L-tyrosine reversible transport via proton symport (periplasm) (TYRt2rpp)
   hydron [periplasm] + L-tyrosine [periplasm] ⇌ hydron [cytoplasm] + L-tyrosine [cytoplasm]
   Genes: yddG [b1473] or tyrP [b1907] or aroP [b0112] or pheP [b0576]

72. uracil transport in via proton symport (periplasm) (URAt2pp:2)
   hydron [periplasm] + uracil [periplasm] ⇌ hydron [cytoplasm] + uracil [cytoplasm]
   Genes: rutG [b1006]

73. uridine transport in via proton symport (periplasm) (URIt2pp:2)
   hydron [periplasm] + uridine [periplasm] ⇌ hydron [cytoplasm] + uridine [cytoplasm]
   Genes: xapB [b2406]

74. L-valine reversible transport via proton symport (periplasm) (VALt2rpp)
   hydron [periplasm] + L-valine zwitterion [periplasm] ⇌ hydron [cytoplasm] + L-valine zwitterion [cytoplasm]
   Genes: brnQ [b0401] or (ygaH [b2683] and ygaZ [b2682])

75. Xanthosine transport via proton symport (periplasm) (XTSNt2rpp)
   hydron [periplasm] + xanthosine [periplasm] ⇌ hydron [cytoplasm] + xanthosine [cytoplasm]
   Genes: xapB [b2406]

76. L-threonine efflux transport via proton antiport (periplasm) (THRt2pp)
   L-threonine zwitterion [cytoplasm] + hydron [periplasm] → hydron [cytoplasm] + L-threonine zwitterion [periplasm]
   Genes: rhtA [b0813] or rhtC [b3823]

77. L-threonine transport via ABC system (periplasm) (THRabcpp)
   ATP(4-) [cytoplasm] + H2O [cytoplasm] + L-threonine zwitterion [periplasm] → ADP(3-) [cytoplasm] + hydron [cytoplasm] + phosphate [cytoplasm] + L-threonine zwitterion [cytoplasm]
   Genes: livF [b3454] and livG [b3455] and livH [b3457] and livJ [b3460] and livM [b3456]

78. L-threonine  via sodium symport (periplasm) (THRt4pp)
   sodium(1+) [periplasm] + L-threonine zwitterion [periplasm] → sodium(1+) [cytoplasm] + L-threonine zwitterion [cytoplasm]
   Genes: sstT [b3089]

79. Lactose transport via proton aniport (periplasm) (LCTSt3ipp)
   lactose [cytoplasm] + hydron [periplasm] → hydron [cytoplasm] + lactose [periplasm]
   Genes: setB [b2170] or setA [b0070] or ydeA [b1528]

80. adenosine transport in via proton symport (periplasm) (ADNt2pp)
   adenosine [periplasm] + hydron [periplasm] → adenosine [cytoplasm] + hydron [cytoplasm]
   Genes: nupG [b2964] or nupC [b2393]

81. L-alanine transport in via proton symport (periplasm) (ALAt2pp)
   L-alanine [periplasm] + hydron [periplasm] → L-alanine [cytoplasm] + hydron [cytoplasm]
   Genes: cycA [b4208]

82. L-arginine transport out via proton antiport (cytoplasm to periplasm) (ARGt3pp)
   L-argininium(1+) [cytoplasm] + hydron [periplasm] → hydron [cytoplasm] + L-argininium(1+) [periplasm]
   Genes: argO [b2923]

83. Arginine/agmatine antiport (periplasm) (ARGAGMt7pp)
   agmatinium(2+) [cytoplasm] + L-argininium(1+) [periplasm] ⇌ L-argininium(1+) [cytoplasm] + agmatinium(2+) [periplasm]
   Genes: adiC [b4115]

84. arginine/ornithine antiporter (periplasm) (ARGORNt7pp)
   L-ornithinium(1+) [cytoplasm] + L-argininium(1+) [periplasm] ⇌ L-argininium(1+) [cytoplasm] + L-ornithinium(1+) [periplasm]
   Genes: ydgI [b1605]

85. ornithine transport via ABC system (periplasm) (ORNabcpp), EC 3.6.3.21
   ATP(4-) [cytoplasm] + H2O [cytoplasm] + L-ornithinium(1+) [periplasm] → ADP(3-) [cytoplasm] + hydron [cytoplasm] + L-ornithinium(1+) [cytoplasm] + phosphate [cytoplasm]
   Genes: argT [b2310] and hisM [b2307] and hisP [b2306] and hisQ [b2308]

86. putrescine/ornithine antiporter (periplasm) (PTRCORNt7pp)
   L-ornithinium(1+) [cytoplasm] + 1,4-butanediammonium [periplasm] ⇌ 1,4-butanediammonium [cytoplasm] + L-ornithinium(1+) [periplasm]
   Genes: potE [b0692]

87. L-arginine transport via ABC system (periplasm) (ARGabcpp), EC 3.6.3.21
   ATP(4-) [cytoplasm] + H2O [cytoplasm] + L-argininium(1+) [periplasm] → ADP(3-) [cytoplasm] + L-argininium(1+) [cytoplasm] + hydron [cytoplasm] + phosphate [cytoplasm]
   Genes: (argT [b2310] and hisM [b2307] and hisP [b2306] and hisQ [b2308]) or (artI [b0863] and artJ [b0860] and artM [b0861] and artP [b0864] and artQ [b0862])

88. Aspartate transport via proton symport (2 H) (periplasm) (ASPt2_2pp)
   L-aspartate(1-) [periplasm] + 2 hydron [periplasm] → L-aspartate(1-) [cytoplasm] + 2 hydron [cytoplasm]
   Genes: dctA [b3528]

89. L-asparate transport via proton symport (3 H) (periplasm) (ASPt2_3pp)
   L-aspartate(1-) [periplasm] + 3 hydron [periplasm] → L-aspartate(1-) [cytoplasm] + 3 hydron [cytoplasm]
   Genes: dcuA [b4138] or dcuB [b4123]

90. L-aspartate transport in via proton symport (periplasm) (ASPt2pp)
   L-aspartate(1-) [periplasm] + hydron [periplasm] → L-aspartate(1-) [cytoplasm] + hydron [cytoplasm]
   Genes: gltP [b4077]

91. beta-alanine transport in via proton symport (periplasm) (BALAt2pp)
   beta-alanine [periplasm] + hydron [periplasm] → beta-alanine [cytoplasm] + hydron [cytoplasm]
   Genes: cycA [b4208]

92. Biotin transport via proton symport (periplasm) (BTNt2ipp)
   biotinate [periplasm] + hydron [periplasm] → biotinate [cytoplasm] + hydron [cytoplasm]

93. Lysine/Cadaverine antiporter (periplasm) (CADVtpp)
   cadaverine(2+) [cytoplasm] + hydron [periplasm] + L-lysinium(1+) [periplasm] → hydron [cytoplasm] + L-lysinium(1+) [cytoplasm] + cadaverine(2+) [periplasm]
   Genes: cadB [b4132]

94. L-lysine transport out via proton antiport (cytoplasm to periplasm) (LYSt3pp)
   L-lysinium(1+) [cytoplasm] + hydron [periplasm] → hydron [cytoplasm] + L-lysinium(1+) [periplasm]
   Genes: argO [b2923]

95. L-lysine transport via ABC system (periplasm) (LYSabcpp), EC 3.6.3.21
   ATP(4-) [cytoplasm] + H2O [cytoplasm] + L-lysinium(1+) [periplasm] → ADP(3-) [cytoplasm] + hydron [cytoplasm] + L-lysinium(1+) [cytoplasm] + phosphate [cytoplasm]
   Genes: argT [b2310] and hisM [b2307] and hisP [b2306] and hisQ [b2308]

96. L-lysine transport in via proton symport (periplasm) (LYSt2pp)
   hydron [periplasm] + L-lysinium(1+) [periplasm] → hydron [cytoplasm] + L-lysinium(1+) [cytoplasm]
   Genes: lysP [b2156]

97. choline transport via proton symport (periplasm) (CHLt2pp)
   choline [periplasm] + hydron [periplasm] → choline [cytoplasm] + hydron [cytoplasm]
   Genes: betT [b0314] or yeaV [b1801]

98. citrate transport out via proton antiport (periplasm) (CITt3pp)
   citrate(3-) [cytoplasm] + hydron [periplasm] → hydron [cytoplasm] + citrate(3-) [periplasm]

99. Citrate transport via succinate antiport (periplasm) (CITt7pp)
   succinate(2-) [cytoplasm] + citrate(3-) [periplasm] → citrate(3-) [cytoplasm] + succinate(2-) [periplasm]
   Genes: citT [b0612]

100. succinate transport via proton symport (2 H) (periplasm) (SUCCt2_2pp)
   2 hydron [periplasm] + succinate(2-) [periplasm] → 2 hydron [cytoplasm] + succinate(2-) [cytoplasm]
   Genes: dctA [b3528]

101. succinate:aspartate antiporter (periplasm) (SUCASPtpp)
   succinate(2-) [cytoplasm] + L-aspartate(1-) [periplasm] → L-aspartate(1-) [cytoplasm] + succinate(2-) [periplasm]
   Genes: dcuA [b4138] or dcuB [b4123] or dcuC [b0621] Closed in the default model.

102. Succintate transport via proton symport (3 H) (periplasm) (SUCCt2_3pp)
   3 hydron [periplasm] + succinate(2-) [periplasm] → 3 hydron [cytoplasm] + succinate(2-) [cytoplasm]
   Genes: dcuB [b4123] or dcuA [b4138]

103. succinate transport out via proton antiport (periplasm) (SUCCt3pp)
   succinate(2-) [cytoplasm] + hydron [periplasm] → hydron [cytoplasm] + succinate(2-) [periplasm]

104. Tartrate/succinate antiporter (periplasm) (TARTRt7pp)
   succinate(2-) [cytoplasm] + L-tartrate(2-) [periplasm] ⇌ L-tartrate(2-) [cytoplasm] + succinate(2-) [periplasm]
   Genes: ttdT [b3063]

105. succinate:fumarate antiporter (periplasm) (SUCFUMtpp)
   succinate(2-) [cytoplasm] + fumarate(2-) [periplasm] → fumarate(2-) [cytoplasm] + succinate(2-) [periplasm]
   Genes: dcuB [b4123] or dcuC [b0621] or dcuA [b4138] Closed in the default model.

106. succinate:malate antiporter (periplasm) (SUCMALtpp)
   succinate(2-) [cytoplasm] + (S)-malate(2-) [periplasm] → (S)-malate(2-) [cytoplasm] + succinate(2-) [periplasm]
   Genes: dcuA [b4138] or dcuB [b4123] or dcuC [b0621] Closed in the default model.

107. L-malate transport out via proton antiport (periplasm) (MALt3pp)
   (S)-malate(2-) [cytoplasm] + hydron [periplasm] → hydron [cytoplasm] + (S)-malate(2-) [periplasm]

108. Malate transport via proton symport (2 H) (periplasm) (MALt2_2pp)
   2 hydron [periplasm] + (S)-malate(2-) [periplasm] → 2 hydron [cytoplasm] + (S)-malate(2-) [cytoplasm]
   Genes: dctA [b3528]

109. Malate transport via proton symport (3 H) (periplasm) (MALt2_3pp)
   3 hydron [periplasm] + (S)-malate(2-) [periplasm] → 3 hydron [cytoplasm] + (S)-malate(2-) [cytoplasm]
   Genes: dcuB [b4123] or dcuA [b4138]

110. succinate:D-tartrate antiporter (periplasm) (SUCTARTtpp)
   succinate(2-) [cytoplasm] + D-tartrate(2-) [periplasm] → D-tartrate(2-) [cytoplasm] + succinate(2-) [periplasm]
   Genes: dcuB [b4123] Closed in the default model.

111. cytosine transport in via proton symport (periplasm) (CSNt2pp)
   cytosine [periplasm] + hydron [periplasm] → cytosine [cytoplasm] + hydron [cytoplasm]
   Genes: codB [b0336]

112. Cyanate transport via proton symport (periplasm) (CYNTt2pp)
   cyanate [periplasm] + hydron [periplasm] → cyanate [cytoplasm] + hydron [cytoplasm]
   Genes: cynX [b0341]

113. cytidine transport in via proton symport (periplasm) (CYTDt2pp)
   cytidine [periplasm] + hydron [periplasm] → cytidine [cytoplasm] + hydron [cytoplasm]
   Genes: nupC [b2393] or nupG [b2964]

114. deoxyadenosine transport in via proton symport (periplasm) (DADNt2pp)
   2'-deoxyadenosine [periplasm] + hydron [periplasm] → 2'-deoxyadenosine [cytoplasm] + hydron [cytoplasm]
   Genes: nupG [b2964] or nupC [b2393]

115. D-alanine transport in via proton symport (periplasm) (DALAt2pp)
   D-alanine [periplasm] + hydron [periplasm] → D-alanine [cytoplasm] + hydron [cytoplasm]
   Genes: cycA [b4208]

116. deoxycytidine transport in via proton symport (periplasm) (DCYTt2pp)
   2'-deoxycytidine [periplasm] + hydron [periplasm] → 2'-deoxycytidine [cytoplasm] + hydron [cytoplasm]
   Genes: nupC [b2393] or nupG [b2964]

117. deoxyguanosine transport in via proton symport (periplasm) (DGSNt2pp)
   2'-deoxyguanosine [periplasm] + hydron [periplasm] → 2'-deoxyguanosine [cytoplasm] + hydron [cytoplasm]
   Genes: nupG [b2964]

118. deoxyinosine transport in via proton symport (periplasm) (DINSt2pp)
   2'-deoxyinosine [periplasm] + hydron [periplasm] → 2'-deoxyinosine [cytoplasm] + hydron [cytoplasm]
   Genes: nupG [b2964]

119. D-serine transport in via proton symport (periplasm) (DSERt2pp)
   hydron [periplasm] + D-serine [periplasm] → hydron [cytoplasm] + D-serine [cytoplasm]
   Genes: cycA [b4208]

120. deoxyuridine transport in via proton symport (periplasm) (DURIt2pp)
   2'-deoxyuridine [periplasm] + hydron [periplasm] → 2'-deoxyuridine [cytoplasm] + hydron [cytoplasm]
   Genes: nupG [b2964] or nupC [b2393]

121. ethanolamine transport in via proton symport (ETHAt2pp)
   ethanolaminium(1+) [periplasm] + hydron [periplasm] → ethanolaminium(1+) [cytoplasm] + hydron [cytoplasm]

122. enterochelin transport (secretion) (FEENTERtpp)
   enterobactin [cytoplasm] + hydron [periplasm] → hydron [cytoplasm] + enterobactin [periplasm]
   Genes: entS [b0591]

123. formate transport via proton symport (uptake only, periplasm) (FORt2pp)
   formate [periplasm] + hydron [periplasm] → formate [cytoplasm] + hydron [cytoplasm]
   Genes: focA [b0904] or focB [b2492]

124. formate transport via diffusion (cytoplasm to periplasm) (FORtppi)
   formate [cytoplasm] → formate [periplasm]
   Genes: focA [b0904] or focB [b2492]

125. Fructoselysine transport via proton symport (periplasm) (FRULYSt2pp)
   fructosyllysine(1+) [periplasm] + hydron [periplasm] → fructosyllysine(1+) [cytoplasm] + hydron [cytoplasm]
   Genes: frlA [b3370]

126. Fumarate transport via proton symport (2 H) (periplasm) (FUMt2_2pp)
   fumarate(2-) [periplasm] + 2 hydron [periplasm] → fumarate(2-) [cytoplasm] + 2 hydron [cytoplasm]
   Genes: dctA [b3528]

127. Fumarate transport via proton symport (3 H) (periplasm) (FUMt2_3pp)
   fumarate(2-) [periplasm] + 3 hydron [periplasm] → fumarate(2-) [cytoplasm] + 3 hydron [cytoplasm]
   Genes: dcuA [b4138] or dcuB [b4123] or dcuC [b0621]

128. L-galactonate transport via proton symport (periplasm) (GALCTNLt2pp)
   L-galactonate [periplasm] + hydron [periplasm] → L-galactonate [cytoplasm] + hydron [cytoplasm]
   Genes: lgoT [b4356]

129. D-galactonate transport via proton symport (periplasm) (GALCTNt2pp)
   D-galactonate [periplasm] + hydron [periplasm] → D-galactonate [cytoplasm] + hydron [cytoplasm]
   Genes: dgoT [b3691]